A KEGG organism pathway
Organism: Mycoplasma tullyi (Prokaryotes > Bacteria > Mycoplasmatota > Mycoplasma)
Genes are placed on KEGG's reference pathway by orthology. The organism may not use every step.

## Reaction sequence 1 (genes listed for only part of it)
1. D-Glyceraldehyde 3-phosphate + Pyruvate <=> 1-Deoxy-D-xylulose 5-phosphate. Pyruvate + D-Glyceraldehyde 3-phosphate <=> 1-Deoxy-D-xylulose 5-phosphate + CO2 (R05636, EC 2.2.1.7). Catalysed by 1-deoxy-D-xylulose-5-phosphate synthase: H3143_01660.
2. 1-Deoxy-D-xylulose 5-phosphate <=> 2-C-Methyl-D-erythritol 4-phosphate. 2-C-Methyl-D-erythritol 4-phosphate + NADP+ <=> 1-Deoxy-D-xylulose 5-phosphate + NADPH + H+ (R05688, EC 1.1.1.267). Catalysed by 1-deoxy-D-xylulose-5-phosphate reductoisomerase: H3143_00470.
3. 2-C-Methyl-D-erythritol 4-phosphate <=> 4-(Cytidine 5'-diphospho)-2-C-methyl-D-erythritol. Reaction R05633. No gene is listed for this step.
4. 4-(Cytidine 5'-diphospho)-2-C-methyl-D-erythritol <=> 2-Phospho-4-(cytidine 5'-diphospho)-2-C-methyl-D-erythritol. 4-(Cytidine 5'-diphospho)-2-C-methyl-D-erythritol + ATP <=> 2-Phospho-4-(cytidine 5'-diphospho)-2-C-methyl-D-erythritol + ADP (R05634, EC 2.7.1.148). Catalysed by 4-diphosphocytidyl-2-C-methyl-D-erythritol kinase: H3143_00045.
5. 2-Phospho-4-(cytidine 5'-diphospho)-2-C-methyl-D-erythritol <=> 2-C-Methyl-D-erythritol 2,4-cyclodiphosphate. 2-Phospho-4-(cytidine 5'-diphospho)-2-C-methyl-D-erythritol <=> 2-C-Methyl-D-erythritol 2,4-cyclodiphosphate + CMP (R05637, EC 4.6.1.12). Catalysed by 2-C-methyl-D-erythritol 2,4-cyclodiphosphate synthase: H3143_00110.
6. 2-C-Methyl-D-erythritol 2,4-cyclodiphosphate <=> 1-Hydroxy-2-methyl-2-butenyl 4-diphosphate. 2-C-Methyl-D-erythritol 2,4-cyclodiphosphate + 2 Reduced ferredoxin <=> 1-Hydroxy-2-methyl-2-butenyl 4-diphosphate + H2O + 2 Oxidized ferredoxin (R08689, EC 1.17.7.1). Catalysed by (E)-4-hydroxy-3-methylbut-2-enyl-diphosphate synthase: ispG (H3143_01360). Alternatively: 1-Hydroxy-2-methyl-2-butenyl 4-diphosphate + H2O + Oxidized flavodoxin <=> 2-C-Methyl-D-erythritol 2,4-cyclodiphosphate + Reduced flavodoxin (R10859, EC 1.17.7.3). Catalysed by (E)-4-hydroxy-3-methylbut-2-enyl-diphosphate synthase: ispG.
7. 1-Hydroxy-2-methyl-2-butenyl 4-diphosphate <=> Isopentenyl diphosphate. Reaction R05884. No gene is listed for this step.
8. Isopentenyl diphosphate <=> Dimethylallyl diphosphate. Reaction R01123. No gene is listed for this step.

## Further reactions
Glycine <=> L-Serine. 5,10-Methylenetetrahydrofolate + Glycine + H2O <=> Tetrahydrofolate + L-Serine (R00945, EC 2.1.2.1). Catalysed by glycine hydroxymethyltransferase: H3143_01345.
Glycine <=> Ammonia. Glycine + Tetrahydrofolate + NAD+ <=> 5,10-Methylenetetrahydrofolate + Ammonia + CO2 + NADH + H+ (R01221, EC 1.4.1.27). Catalysed by dihydrolipoyl dehydrogenase: lpdA (H3143_02405).
5-Amino-6-(5'-phospho-D-ribitylamino)uracil <=> 5-Amino-6-(1-D-ribitylamino)uracil. 5-Amino-6-(5'-phospho-D-ribitylamino)uracil + H2O <=> 5-Amino-6-(1-D-ribitylamino)uracil + Orthophosphate (R07280, EC 3.1.3.104). Catalysed by 5-amino-6-(5-phospho-D-ribitylamino)uracil phosphatase: H3143_02740.
D-Fructose 6-phosphate <=> D-Mannose 6-phosphate. D-Mannose 6-phosphate <=> D-Fructose 6-phosphate (R00772, EC 5.3.1.8). Catalysed by mannose-6-phosphate isomerase: H3143_03320.
D-Mannose 6-phosphate <=> D-Mannose 1-phosphate (R01818, EC 5.4.2.8). Catalysed by phosphomannomutase: H3143_02885.
Anthraniloyl-CoA <=> 2-Methylquinolin-4-ol. Anthraniloyl-CoA + 2 Malonyl-CoA <=> 2-Methylquinolin-4-ol + 3 CO2 + 3 CoA (R12049, EC 2.3.1.-). Catalysed by acyl carrier protein: H3143_01090.
L-Methionine <=> S-Adenosyl-L-methionine. Orthophosphate + Diphosphate + S-Adenosyl-L-methionine <=> ATP + L-Methionine + H2O (R00177, EC 2.5.1.6). Catalysed by S-adenosylmethionine synthetase: H3143_02330.
Acetaldehyde <=> Acetate. Acetaldehyde + NAD+ + H2O <=> Acetate + NADH + H+ (R00710, EC 1.2.1.3). Catalysed by aldehyde dehydrogenase (NAD+): H3143_03380.
Pyruvate <=> Phosphoenolpyruvate. ATP + Pyruvate <=> ADP + Phosphoenolpyruvate (R00200, EC 2.7.1.40). Catalysed by pyruvate kinase: pyk (H3143_02390).
Pyruvate <=> Acetyl-CoA. Pyruvate + CoA + NAD+ <=> Acetyl-CoA + CO2 + NADH + H+ (R00209, EC 1.2.1.104). Catalysed by pyruvate dehydrogenase E1 component subunit alpha: pdhA (H3143_02420); pyruvate dehydrogenase E1 component subunit beta: H3143_02415; dihydrolipoyl dehydrogenase: lpdA; pyruvate dehydrogenase E2 component (dihydrolipoyllysine-residue acetyltransferase): H3143_02410.
Dimethylallyl diphosphate <=> tRNA containing 6-isopentenyladenosine. Dimethylallyl diphosphate + tRNA adenine <=> Diphosphate + tRNA containing 6-isopentenyladenosine (R01122, EC 2.5.1.75). Catalysed by tRNA dimethylallyltransferase: H3143_00805.
2-Oxoglutarate <=> Succinyl-CoA. 2-Oxoglutarate + CoA + NAD+ <=> Succinyl-CoA + CO2 + NADH + H+ (R08549, EC 1.2.1.105). Catalysed by dihydrolipoyl dehydrogenase: lpdA.
Heme <=> Biliverdin-IX-delta. Heme + 3 Reduced acceptor + 3 Oxygen <=> Biliverdin-IX-delta + CO + Fe2+ + 3 Acceptor + 3 H2O (R11816, EC 1.14.99.58). Catalysed by heme oxygenase (biliverdin-IX-beta and delta-forming): H3143_00390.
3-Phospho-D-glycerate <=> 3-Phospho-D-glyceroyl phosphate. ATP + 3-Phospho-D-glycerate <=> ADP + 3-Phospho-D-glyceroyl phosphate (R01512, EC 2.7.2.3). Catalysed by phosphoglycerate kinase: H3143_01450.
2-Phospho-D-glycerate <=> Phosphoenolpyruvate. 2-Phospho-D-glycerate <=> Phosphoenolpyruvate + H2O (R00658, EC 4.2.1.11). Catalysed by enolase 1/2/3: eno (H3143_02515).
2-Phospho-D-glycerate <=> 3-Phospho-D-glycerate (R01518, EC 5.4.2.12). Catalysed by 2,3-bisphosphoglycerate-independent phosphoglycerate mutase: H3143_02875.
ATP + Glycerol <=> ADP + sn-Glycerol 3-phosphate (R00847, EC 2.7.1.30). Catalysed by glycerol kinase: glpK (H3143_00065).
Links D-Glyceraldehyde and D-Glycerate. D-Glyceraldehyde + NAD+ + H2O <=> D-Glycerate + NADH + H+ (R01752, EC 1.2.1.3). Catalysed by aldehyde dehydrogenase (NAD+): H3143_03380.
Phosphatidate <=> CDP-diacylglycerol. CTP + Phosphatidate <=> Diphosphate + CDP-diacylglycerol (R01799, EC 2.7.7.41). Catalysed by phosphatidate cytidylyltransferase: H3143_00465.
Phosphatidate <=> 1-Acyl-sn-glycerol 3-phosphate. Phosphatidate + CoA <=> 1-Acyl-sn-glycerol 3-phosphate + Acyl-CoA (R02241, EC 2.3.1.51). Catalysed by 1-acyl-sn-glycerol-3-phosphate acyltransferase: H3143_01910.
sn-Glycerol 3-phosphate <=> Glycerone phosphate. sn-Glycerol 3-phosphate + NAD+ <=> Glycerone phosphate + NADH + H+ (R00842, EC 1.1.1.94). Catalysed by glycerol-3-phosphate dehydrogenase (NAD(P)+): H3143_01310.
sn-Glycerol 3-phosphate <=> Glycerone phosphate. sn-Glycerol 3-phosphate + NADP+ <=> Glycerone phosphate + NADPH + H+ (R00844, EC 1.1.1.94). Catalysed by glycerol-3-phosphate dehydrogenase (NAD(P)+): H3143_01310.
sn-Glycerol 3-phosphate <=> Glycerone phosphate. sn-Glycerol 3-phosphate + FAD <=> Glycerone phosphate + FADH2 (R00848, EC 1.1.5.3). Catalysed by glycerol-3-phosphate dehydrogenase: glpO (H3143_00070).
sn-Glycerol 3-phosphate <=> 1-Acyl-sn-glycerol 3-phosphate. Acyl phosphate + sn-Glycerol 3-phosphate <=> 1-Acyl-sn-glycerol 3-phosphate + Orthophosphate (R12241, EC 2.3.1.275). Catalysed by acyl phosphate:glycerol-3-phosphate acyltransferase: plsY (H3143_01820).
D-Ribulose 5-phosphate <=> D-Xylulose 5-phosphate (R01529, EC 5.1.3.1). Catalysed by ribulose-phosphate 3-epimerase: H3143_03150.
D-Fructose 6-phosphate <=> D-Fructose 1,6-bisphosphate. ATP + D-Fructose 6-phosphate <=> ADP + D-Fructose 1,6-bisphosphate (R00756, EC 2.7.1.11). Catalysed by 6-phosphofructokinase 1: H3143_02395.
D-Fructose 1,6-bisphosphate <=> Glycerone phosphate + D-Glyceraldehyde 3-phosphate (R01068, EC 4.1.2.13). Catalysed by fructose-bisphosphate aldolase, class II: fba (H3143_03275).
D-Glyceraldehyde 3-phosphate <=> Glycerone phosphate (R01015, EC 5.3.1.1). Catalysed by triosephosphate isomerase (TIM): H3143_02880.
D-Glyceraldehyde 3-phosphate <=> 3-Phospho-D-glyceroyl phosphate. D-Glyceraldehyde 3-phosphate + Orthophosphate + NAD+ <=> 3-Phospho-D-glyceroyl phosphate + NADH + H+ (R01061, EC 1.2.1.12). Catalysed by glyceraldehyde 3-phosphate dehydrogenase (phosphorylating): gap (H3143_01445).
D-Glyceraldehyde 3-phosphate + D-Fructose 6-phosphate <=> D-Erythrose 4-phosphate + D-Xylulose 5-phosphate. D-Fructose 6-phosphate + D-Glyceraldehyde 3-phosphate <=> D-Erythrose 4-phosphate + D-Xylulose 5-phosphate (R01067, EC 2.2.1.1). Catalysed by transketolase: H3143_00140, H3143_02830.
D-Glyceraldehyde 3-phosphate + Sedoheptulose 7-phosphate <=> D-Xylulose 5-phosphate + D-Ribose 5-phosphate. Sedoheptulose 7-phosphate + D-Glyceraldehyde 3-phosphate <=> D-Ribose 5-phosphate + D-Xylulose 5-phosphate (R01641, EC 2.2.1.1). Catalysed by transketolase: H3143_00140, H3143_02830.
D-Ribose 5-phosphate <=> 5-Phospho-alpha-D-ribose 1-diphosphate. ATP + D-Ribose 5-phosphate <=> AMP + 5-Phospho-alpha-D-ribose 1-diphosphate (R01049, EC 2.7.6.1). Catalysed by ribose-phosphate pyrophosphokinase: H3143_02850.
D-Ribose 5-phosphate <=> D-Ribulose 5-phosphate (R01056, EC 5.3.1.6). Catalysed by ribose 5-phosphate isomerase B: H3143_00665.
2-Oxoadipate <=> Glutaryl-CoA. 2-Oxoadipate + CoA + NAD+ <=> Glutaryl-CoA + CO2 + NADH + H+ (R01933, EC 1.2.1.-). Catalysed by dihydrolipoyl dehydrogenase: lpdA.
L-Arginine <=> L-Citrulline. L-Arginine + H2O <=> L-Citrulline + Ammonia (R00552, EC 3.5.3.6). Catalysed by arginine deiminase: H3143_01575, H3143_02190.
alpha-D-Glucose 6-phosphate <=> beta-D-Glucose 6-phosphate (R02739, EC 5.3.1.9). Catalysed by glucose-6-phosphate isomerase: H3143_03155.
alpha-D-Glucose 6-phosphate <=> beta-D-Fructose 6-phosphate (R02740, EC 5.3.1.9). Catalysed by glucose-6-phosphate isomerase: H3143_03155.
alpha-D-Glucose 6-phosphate <=> D-Fructose 6-phosphate (R13199, EC 5.3.1.9). Catalysed by glucose-6-phosphate isomerase: H3143_03155.
D-Glucose 6-phosphate <=> D-Fructose 6-phosphate (R00771, EC 5.3.1.9). Catalysed by glucose-6-phosphate isomerase: H3143_03155.
Aminofructose 6-phosphate <=> Iminoerythrose 4-phosphate. Aminofructose 6-phosphate + D-Ribose 5-phosphate <=> Iminoerythrose 4-phosphate + Sedoheptulose 7-phosphate (R06590, EC 2.2.1.1). Catalysed by transketolase: H3143_00140, H3143_02830.
AMP <=> ADP. ATP + AMP <=> 2 ADP (R00127, EC 2.7.4.3). Catalysed by adenylate kinase: H3143_00350.
Xanthosine 5'-phosphate <=> Xanthine. Xanthosine 5'-phosphate + Diphosphate <=> Xanthine + 5-Phospho-alpha-D-ribose 1-diphosphate (R02142, EC 2.4.2.8). Catalysed by hypoxanthine phosphoribosyltransferase: hpt (H3143_00115).
Xanthosine <=> Xanthine. Xanthosine + Orthophosphate <=> Xanthine + alpha-D-Ribose 1-phosphate (R02297, EC 2.4.2.1). Catalysed by purine-nucleoside phosphorylase: deoD (H3143_02905).
L-Asparagine <=> L-Aspartate. ATP + L-Aspartate + Ammonia <=> AMP + Diphosphate + L-Asparagine (R00483, EC 6.3.1.1). Catalysed by aspartate--ammonia ligase: H3143_03050.
(S)-Lactate <=> Pyruvate. (S)-Lactate + NAD+ <=> Pyruvate + NADH + H+ (R00703, EC 1.1.1.27). Catalysed by L-lactate dehydrogenase: H3143_00360.
Apo-[acyl-carrier protein] <=> Acyl-carrier protein. CoA + Apo-[acyl-carrier protein] <=> Adenosine 3',5'-bisphosphate + Acyl-carrier protein (R01625, EC 2.7.8.7). Catalysed by holo-[acyl-carrier protein] synthase: H3143_01915.
Enzyme N6-(dihydrolipoyl)lysine + NAD+ <=> Enzyme N6-(lipoyl)lysine + NADH + H+ (R07618, EC 1.8.1.4). Catalysed by dihydrolipoyl dehydrogenase: lpdA.

## Other genes on the map
plsX (H3143_02455): phosphate acyltransferase PlsX [K03621; EC 2.3.1.274]

This pathway is Biosynthesis of secondary metabolites - Mycoplasma tullyi.
KEGG pathway mtuy01110
Class: Pathway map
